Biosynthesis of vancomycin group antibiotics in Streptococcus sanguinis (strain SK36)
Subsystem of Path2Models BMID000000140226, a genome-scale metabolic model of Streptococcus sanguinis (strain SK36). It holds 1 reaction and 2 genes.
The model assigns no subsystems; reactions are grouped by the KEGG pathway of their KEGG reaction, so a group may be only a fragment of its pathway. Arrows are two-way because the pipeline did not curate directions.

- H2O + dTDP-4-dehydro-6-deoxy-alpha-D-glucose ⇌ dTDP-alpha-D-glucose in the intracellular. dTDPglucose 4,6-hydro-lyase (EC 4.2.1.46), encoded by SSA_1409 or MetaCyc_GHEN_1383_MONOMER.